Organism: Saccharomyces cerevisiae S288C
Source: YMDB

## Proteins
Probable 1-acyl-sn-glycerol-3-phosphate acyltransferase (SLC1, YDL052C, P33333); Glycerol-3-phosphate O-acyltransferase 1 (GPT1, YBL011W, P32784); Glycerol-3-phosphate O-acyltransferase 2 (GPT2, YKR067W, P36148); Lysophospholipid acyltransferase (ALE1, YOR175C, Q08548); CDP-diacylglycerol--glycerol-3-phosphate 3-phosphatidyltransferase (PGS1, YCL004W, P25578); Phosphatidate cytidylyltransferase (CDS1, YBR029C, P38221); Cardiolipin synthase (CRD1, YDL142C, Q07560); Lipase 5 (TGL5, YOR081C, Q12043); Lipase 4 (TGL4, YKR089C, P36165); Phosphatidylglycerophosphatase GEP4, mitochondrial (GEP4, YHR100C, P38812); Taz1p (N1NWI7); Cld1p (N1P9W4); Mitochondrial distribution and morphology protein 35 (MDM35, YKL053C-A, O60200); Mitochondrial distribution and morphology protein 10 (MDM10, YAL010C, P18409); Maintenance of mitochondrial morphology protein 1 (MMM1, YLL006W, P41800); Mitochondrial distribution and morphology protein 34 (MDM34, YGL219C, P53083); Phosphatidate cytidylyltransferase, mitochondrial (TAM41, YGR046W, P53230); Protein UPS1, mitochondrial (UPS1, YLR193C, Q05776); Lysophosphatidic acid:oleoyl-CoA acyltransferase 1 (LOA1, YPR139C, Q06508); Mitochondrial distribution and morphology protein 12 (MDM12, YOL009C, Q92328)

## Metabolites
Coenzyme A; Glycerol 3-phosphate; Pyrophosphate; LPA(16:0/0:0); Cytidine triphosphate; Palmityl-CoA; Dihydroxyacetone phosphate; Cytidine monophosphate; NADPH; NADP; hexadec-2-enoyl-CoA; palmitoyl-CoA; hydron; water; phosphate; PA(16:0/16:1(9Z)); CL(10:0/10:0/25:0/27:1(11Z)); 1-MLCL(0:0/10:0/10:0/25:0); 2-MLCL(10:0/10:0/25:0/0:0); CDP-DG(10:0/10:0); CDP-DG(25:0/27:1(11Z)); PA(10:0/10:0); Glycerone phosphate; PG(10:0/10:0); PGP(10:0/10:0)

## Reactions of these enzymes among the pathway's metabolites
1. PA(10:0/10:0) + Hydrogen Ion + Cytidine triphosphate => Pyrophosphate + CDP-DG(10:0/10:0); enzyme: Phosphatidate cytidylyltransferase (CDS1), Phosphatidate cytidylyltransferase, mitochondrial (TAM41)
2. CDP-DG(10:0/10:0) + Glycerol 3-phosphate => PGP(10:0/10:0) + hydron + Cytidine monophosphate; enzyme: CDP-diacylglycerol--glycerol-3-phosphate 3-phosphatidyltransferase (PGS1)
3. PGP(10:0/10:0) + water => phosphate + PG(10:0/10:0); enzyme: Phosphatidylglycerophosphatase GEP4, mitochondrial (GEP4)
4. PG(10:0/10:0) + CDP-DG(25:0/27:1(11Z)) => Cytidine monophosphate + Hydrogen Ion + CL(10:0/10:0/25:0/27:1(11Z)); enzyme: Cardiolipin synthase (CRD1)
5. CL(10:0/10:0/25:0/27:1(11Z)) => 1-MLCL(0:0/10:0/10:0/25:0); enzyme: Cld1p (N1P9W4)
6. 2-MLCL(10:0/10:0/25:0/0:0) => CL(10:0/10:0/25:0/27:1(11Z)); enzyme: Taz1p (N1NWI7)

Pathway: Cardiolipin Biosynthesis CL(10:0/10:0/25:0/27:1(11Z)) (PW003731)